lipid remodeling, cold stress in an organism or community that the file does not name (part 1 of 3)
Subsystem of Model Exported from COBRA Toolbox (emilpaulitz/PCM), a genome-scale metabolic model of an organism or community that the file does not name. It holds 305 reactions and 2 genes.

1. phytyl ester synthase (PES_pg100_EXP_1), EC 2.3.1.-
   [FA0706] 18:1(9Z)-acp [Oleoyl-(acyl-carrier-protein)] [chloroplast] + [GL0201] DG(16:2(7Z,10Z)/16:2(7Z,10Z)) [chloroplastMembrane] + 0.459252 prot_G00357 [chloroplast] -> holo-[acyl-carrier-protein] [chloroplast] + [GL0301] TG(16:2(7Z,10Z)_16:2(7Z,10Z)_18:1(9Z)) [plastoglobuli]
   Genes: ATIshikawa_1G50050

2. phytyl ester synthase (PES_pg100_EXP_2), EC 2.3.1.-
   [FA0706] 18:1(9Z)-acp [Oleoyl-(acyl-carrier-protein)] [chloroplast] + [GL0201] DG(16:2(7Z,10Z)/16:2(7Z,10Z)) [chloroplastMembrane] + 0.462703 prot_G00731 [chloroplast] -> holo-[acyl-carrier-protein] [chloroplast] + [GL0301] TG(16:2(7Z,10Z)_16:2(7Z,10Z)_18:1(9Z)) [plastoglobuli]
   Genes: ATIshikawa_3G35770

3. phytyl ester synthase (PES_pg101_EXP_1), EC 2.3.1.-
   [FA0706] 18:1(9Z)-acp [Oleoyl-(acyl-carrier-protein)] [chloroplast] + [GL0201] DG(16:2(7Z,10Z)/16:3(7Z,10Z,13Z)) [chloroplastMembrane] + 0.459252 prot_G00357 [chloroplast] -> holo-[acyl-carrier-protein] [chloroplast] + [GL0301] TG(16:2(7Z,10Z)_16:3(7Z,10Z,13Z)_18:1(9Z)) [plastoglobuli]
   Genes: ATIshikawa_1G50050

4. phytyl ester synthase (PES_pg101_EXP_2), EC 2.3.1.-
   [FA0706] 18:1(9Z)-acp [Oleoyl-(acyl-carrier-protein)] [chloroplast] + [GL0201] DG(16:2(7Z,10Z)/16:3(7Z,10Z,13Z)) [chloroplastMembrane] + 0.462703 prot_G00731 [chloroplast] -> holo-[acyl-carrier-protein] [chloroplast] + [GL0301] TG(16:2(7Z,10Z)_16:3(7Z,10Z,13Z)_18:1(9Z)) [plastoglobuli]
   Genes: ATIshikawa_3G35770

5. phytyl ester synthase (PES_pg102_EXP_1), EC 2.3.1.-
   [FA0706] 18:1(9Z)-acp [Oleoyl-(acyl-carrier-protein)] [chloroplast] + [GL0201] DG(18:1(9Z)/16:0), prokaryotic [chloroplastMembrane] + 0.459252 prot_G00357 [chloroplast] -> holo-[acyl-carrier-protein] [chloroplast] + [GL0301] TG(18:1(9Z)/16:0/18:1(9Z)) [plastoglobuli]
   Genes: ATIshikawa_1G50050

6. phytyl ester synthase (PES_pg102_EXP_2), EC 2.3.1.-
   [FA0706] 18:1(9Z)-acp [Oleoyl-(acyl-carrier-protein)] [chloroplast] + [GL0201] DG(18:1(9Z)/16:0), prokaryotic [chloroplastMembrane] + 0.462703 prot_G00731 [chloroplast] -> holo-[acyl-carrier-protein] [chloroplast] + [GL0301] TG(18:1(9Z)/16:0/18:1(9Z)) [plastoglobuli]
   Genes: ATIshikawa_3G35770

7. phytyl ester synthase (PES_pg103_EXP_1), EC 2.3.1.-
   [FA0706] 18:1(9Z)-acp [Oleoyl-(acyl-carrier-protein)] [chloroplast] + [GL0201] DG(18:1(9Z)/16:1(7Z)), prokaryotic [chloroplastMembrane] + 0.459252 prot_G00357 [chloroplast] -> holo-[acyl-carrier-protein] [chloroplast] + [GL0301] TG(18:1(9Z)/16:1(7Z)/18:1(9Z)) [plastoglobuli]
   Genes: ATIshikawa_1G50050

8. phytyl ester synthase (PES_pg103_EXP_2), EC 2.3.1.-
   [FA0706] 18:1(9Z)-acp [Oleoyl-(acyl-carrier-protein)] [chloroplast] + [GL0201] DG(18:1(9Z)/16:1(7Z)), prokaryotic [chloroplastMembrane] + 0.462703 prot_G00731 [chloroplast] -> holo-[acyl-carrier-protein] [chloroplast] + [GL0301] TG(18:1(9Z)/16:1(7Z)/18:1(9Z)) [plastoglobuli]
   Genes: ATIshikawa_3G35770

9. phytyl ester synthase (PES_pg104_EXP_1), EC 2.3.1.-
   [FA0706] 18:1(9Z)-acp [Oleoyl-(acyl-carrier-protein)] [chloroplast] + [GL0201] DG(16:0/18:3(9Z,12Z,15Z)), eukaryotic [chloroplastMembrane] + 0.459252 prot_G00357 [chloroplast] -> holo-[acyl-carrier-protein] [chloroplast] + [GL0301] TG(16:0_18:1(9Z)_18:3(9Z,12Z,15Z)) [plastoglobuli]
   Genes: ATIshikawa_1G50050

10. phytyl ester synthase (PES_pg104_EXP_2), EC 2.3.1.-
   [FA0706] 18:1(9Z)-acp [Oleoyl-(acyl-carrier-protein)] [chloroplast] + [GL0201] DG(16:0/18:3(9Z,12Z,15Z)), eukaryotic [chloroplastMembrane] + 0.462703 prot_G00731 [chloroplast] -> holo-[acyl-carrier-protein] [chloroplast] + [GL0301] TG(16:0_18:1(9Z)_18:3(9Z,12Z,15Z)) [plastoglobuli]
   Genes: ATIshikawa_3G35770

11. phytyl ester synthase (PES_pg105_EXP_1), EC 2.3.1.-
   [FA0706] 18:1(9Z)-acp [Oleoyl-(acyl-carrier-protein)] [chloroplast] + [GL0201] DG(18:1(9Z)/16:2(7Z,10Z)), prokaryotic [chloroplastMembrane] + 0.459252 prot_G00357 [chloroplast] -> holo-[acyl-carrier-protein] [chloroplast] + [GL0301] TG(18:1(9Z)/16:2(7Z,10Z)/18:1(9Z)) [plastoglobuli]
   Genes: ATIshikawa_1G50050

12. phytyl ester synthase (PES_pg105_EXP_2), EC 2.3.1.-
   [FA0706] 18:1(9Z)-acp [Oleoyl-(acyl-carrier-protein)] [chloroplast] + [GL0201] DG(18:1(9Z)/16:2(7Z,10Z)), prokaryotic [chloroplastMembrane] + 0.462703 prot_G00731 [chloroplast] -> holo-[acyl-carrier-protein] [chloroplast] + [GL0301] TG(18:1(9Z)/16:2(7Z,10Z)/18:1(9Z)) [plastoglobuli]
   Genes: ATIshikawa_3G35770

13. phytyl ester synthase (PES_pg106_EXP_1), EC 2.3.1.-
   [FA0706] 18:1(9Z)-acp [Oleoyl-(acyl-carrier-protein)] [chloroplast] + [GL0201] DG(18:2(9Z,12Z)/16:1(7Z)), prokaryotic [chloroplastMembrane] + 0.459252 prot_G00357 [chloroplast] -> holo-[acyl-carrier-protein] [chloroplast] + [GL0301] TG(16:1(7Z)_18:1(9Z)_18:2(9Z,12Z)) [plastoglobuli]
   Genes: ATIshikawa_1G50050

14. phytyl ester synthase (PES_pg106_EXP_2), EC 2.3.1.-
   [FA0706] 18:1(9Z)-acp [Oleoyl-(acyl-carrier-protein)] [chloroplast] + [GL0201] DG(18:2(9Z,12Z)/16:1(7Z)), prokaryotic [chloroplastMembrane] + 0.462703 prot_G00731 [chloroplast] -> holo-[acyl-carrier-protein] [chloroplast] + [GL0301] TG(16:1(7Z)_18:1(9Z)_18:2(9Z,12Z)) [plastoglobuli]
   Genes: ATIshikawa_3G35770

15. phytyl ester synthase (PES_pg107_EXP_1), EC 2.3.1.-
   [FA0706] 18:1(9Z)-acp [Oleoyl-(acyl-carrier-protein)] [chloroplast] + [GL0201] DG(18:2(9Z,12Z)/16:2(7Z,10Z)), prokaryotic [chloroplastMembrane] + 0.459252 prot_G00357 [chloroplast] -> holo-[acyl-carrier-protein] [chloroplast] + [GL0301] TG(16:2(7Z,10Z)_18:1(9Z)_18:2(9Z,12Z)) [plastoglobuli]
   Genes: ATIshikawa_1G50050

16. phytyl ester synthase (PES_pg107_EXP_2), EC 2.3.1.-
   [FA0706] 18:1(9Z)-acp [Oleoyl-(acyl-carrier-protein)] [chloroplast] + [GL0201] DG(18:2(9Z,12Z)/16:2(7Z,10Z)), prokaryotic [chloroplastMembrane] + 0.462703 prot_G00731 [chloroplast] -> holo-[acyl-carrier-protein] [chloroplast] + [GL0301] TG(16:2(7Z,10Z)_18:1(9Z)_18:2(9Z,12Z)) [plastoglobuli]
   Genes: ATIshikawa_3G35770

17. phytyl ester synthase (PES_pg108_EXP_1), EC 2.3.1.-
   [FA0706] 18:1(9Z)-acp [Oleoyl-(acyl-carrier-protein)] [chloroplast] + [GL0201] DG(18:2(9Z,12Z)/16:3(7Z,10Z,13Z)), prokaryotic [chloroplastMembrane] + 0.459252 prot_G00357 [chloroplast] -> holo-[acyl-carrier-protein] [chloroplast] + [GL0301] TG(16:3(7Z,10Z,13Z)_18:1(9Z)_18:2(9Z,12Z)) [plastoglobuli]
   Genes: ATIshikawa_1G50050

18. phytyl ester synthase (PES_pg108_EXP_2), EC 2.3.1.-
   [FA0706] 18:1(9Z)-acp [Oleoyl-(acyl-carrier-protein)] [chloroplast] + [GL0201] DG(18:2(9Z,12Z)/16:3(7Z,10Z,13Z)), prokaryotic [chloroplastMembrane] + 0.462703 prot_G00731 [chloroplast] -> holo-[acyl-carrier-protein] [chloroplast] + [GL0301] TG(16:3(7Z,10Z,13Z)_18:1(9Z)_18:2(9Z,12Z)) [plastoglobuli]
   Genes: ATIshikawa_3G35770

19. phytyl ester synthase (PES_pg109_EXP_1), EC 2.3.1.-
   [FA0706] 18:1(9Z)-acp [Oleoyl-(acyl-carrier-protein)] [chloroplast] + [GL0201] DG(18:3(9Z,12Z,15Z)/16:2(7Z,10Z)), prokaryotic [chloroplastMembrane] + 0.459252 prot_G00357 [chloroplast] -> holo-[acyl-carrier-protein] [chloroplast] + [GL0301] TG(16:2(7Z,10Z)_18:1(9Z)_18:3(9Z,12Z,15Z)) [plastoglobuli]
   Genes: ATIshikawa_1G50050

20. phytyl ester synthase (PES_pg109_EXP_2), EC 2.3.1.-
   [FA0706] 18:1(9Z)-acp [Oleoyl-(acyl-carrier-protein)] [chloroplast] + [GL0201] DG(18:3(9Z,12Z,15Z)/16:2(7Z,10Z)), prokaryotic [chloroplastMembrane] + 0.462703 prot_G00731 [chloroplast] -> holo-[acyl-carrier-protein] [chloroplast] + [GL0301] TG(16:2(7Z,10Z)_18:1(9Z)_18:3(9Z,12Z,15Z)) [plastoglobuli]
   Genes: ATIshikawa_3G35770

21. phytyl ester synthase (PES_pg10_EXP_1), EC 2.3.1.-
   [FA0706] 16:0-acp [Hexadecanoyl-[acyl-carrier-protein]] [chloroplast] + [GL0201] DG(18:1(9Z)/16:2(7Z,10Z)), prokaryotic [chloroplastMembrane] + 0.459252 prot_G00357 [chloroplast] -> holo-[acyl-carrier-protein] [chloroplast] + [GL0301] TG(16:0_16:2(7Z,10Z)_18:1(9Z)) [plastoglobuli]
   Genes: ATIshikawa_1G50050

22. phytyl ester synthase (PES_pg10_EXP_2), EC 2.3.1.-
   [FA0706] 16:0-acp [Hexadecanoyl-[acyl-carrier-protein]] [chloroplast] + [GL0201] DG(18:1(9Z)/16:2(7Z,10Z)), prokaryotic [chloroplastMembrane] + 0.462703 prot_G00731 [chloroplast] -> holo-[acyl-carrier-protein] [chloroplast] + [GL0301] TG(16:0_16:2(7Z,10Z)_18:1(9Z)) [plastoglobuli]
   Genes: ATIshikawa_3G35770

23. phytyl ester synthase (PES_pg110_EXP_1), EC 2.3.1.-
   [FA0706] 18:1(9Z)-acp [Oleoyl-(acyl-carrier-protein)] [chloroplast] + [GL0201] DG(18:3(9Z,12Z,15Z)/16:3(7Z,10Z,13Z)), prokaryotic [chloroplastMembrane] + 0.459252 prot_G00357 [chloroplast] -> holo-[acyl-carrier-protein] [chloroplast] + [GL0301] TG(18:3(9Z,12Z,15Z)/16:3(7Z,10Z,13Z)/18:1(9Z)) [plastoglobuli]
   Genes: ATIshikawa_1G50050

24. phytyl ester synthase (PES_pg110_EXP_2), EC 2.3.1.-
   [FA0706] 18:1(9Z)-acp [Oleoyl-(acyl-carrier-protein)] [chloroplast] + [GL0201] DG(18:3(9Z,12Z,15Z)/16:3(7Z,10Z,13Z)), prokaryotic [chloroplastMembrane] + 0.462703 prot_G00731 [chloroplast] -> holo-[acyl-carrier-protein] [chloroplast] + [GL0301] TG(18:3(9Z,12Z,15Z)/16:3(7Z,10Z,13Z)/18:1(9Z)) [plastoglobuli]
   Genes: ATIshikawa_3G35770

25. phytyl ester synthase (PES_pg111_EXP_1), EC 2.3.1.-
   [FA0706] 18:1(9Z)-acp [Oleoyl-(acyl-carrier-protein)] [chloroplast] + [GL0201] DG(18:1(9Z)_18:2(9Z,12Z)) [chloroplastMembrane] + 0.459252 prot_G00357 [chloroplast] -> holo-[acyl-carrier-protein] [chloroplast] + [GL0301] TG(18:1(9Z)/18:2(9Z,12Z)/18:1(9Z)) [plastoglobuli]
   Genes: ATIshikawa_1G50050

26. phytyl ester synthase (PES_pg111_EXP_2), EC 2.3.1.-
   [FA0706] 18:1(9Z)-acp [Oleoyl-(acyl-carrier-protein)] [chloroplast] + [GL0201] DG(18:1(9Z)_18:2(9Z,12Z)) [chloroplastMembrane] + 0.462703 prot_G00731 [chloroplast] -> holo-[acyl-carrier-protein] [chloroplast] + [GL0301] TG(18:1(9Z)/18:2(9Z,12Z)/18:1(9Z)) [plastoglobuli]
   Genes: ATIshikawa_3G35770

27. phytyl ester synthase (PES_pg112_EXP_1), EC 2.3.1.-
   [FA0706] 18:1(9Z)-acp [Oleoyl-(acyl-carrier-protein)] [chloroplast] + [GL0201] DG(18:2(9Z,12Z)/18:2(9Z,12Z)) [chloroplastMembrane] + 0.459252 prot_G00357 [chloroplast] -> holo-[acyl-carrier-protein] [chloroplast] + [GL0301] TG(18:1(9Z)_18:2(9Z,12Z)_18:2(9Z,12Z)) [plastoglobuli]
   Genes: ATIshikawa_1G50050

28. phytyl ester synthase (PES_pg112_EXP_2), EC 2.3.1.-
   [FA0706] 18:1(9Z)-acp [Oleoyl-(acyl-carrier-protein)] [chloroplast] + [GL0201] DG(18:2(9Z,12Z)/18:2(9Z,12Z)) [chloroplastMembrane] + 0.462703 prot_G00731 [chloroplast] -> holo-[acyl-carrier-protein] [chloroplast] + [GL0301] TG(18:1(9Z)_18:2(9Z,12Z)_18:2(9Z,12Z)) [plastoglobuli]
   Genes: ATIshikawa_3G35770

29. phytyl ester synthase (PES_pg113_EXP_1), EC 2.3.1.-
   [FA0706] 18:1(9Z)-acp [Oleoyl-(acyl-carrier-protein)] [chloroplast] + [GL0201] DG(18:2(9Z,12Z)_18:3(9Z,12Z,15Z)) [chloroplastMembrane] + 0.459252 prot_G00357 [chloroplast] -> holo-[acyl-carrier-protein] [chloroplast] + [GL0301] TG(18:1(9Z)_18:2(9Z,12Z)_18:3(9Z,12Z,15Z)) [plastoglobuli]
   Genes: ATIshikawa_1G50050

30. phytyl ester synthase (PES_pg113_EXP_2), EC 2.3.1.-
   [FA0706] 18:1(9Z)-acp [Oleoyl-(acyl-carrier-protein)] [chloroplast] + [GL0201] DG(18:2(9Z,12Z)_18:3(9Z,12Z,15Z)) [chloroplastMembrane] + 0.462703 prot_G00731 [chloroplast] -> holo-[acyl-carrier-protein] [chloroplast] + [GL0301] TG(18:1(9Z)_18:2(9Z,12Z)_18:3(9Z,12Z,15Z)) [plastoglobuli]
   Genes: ATIshikawa_3G35770

31. phytyl ester synthase (PES_pg114_EXP_1), EC 2.3.1.-
   [FA0706] 18:1(9Z)-acp [Oleoyl-(acyl-carrier-protein)] [chloroplast] + [GL0201] DG(18:3(9Z,12Z,15Z)/18:3(9Z,12Z,15Z)) [chloroplastMembrane] + 0.459252 prot_G00357 [chloroplast] -> holo-[acyl-carrier-protein] [chloroplast] + [GL0301] TG(18:3(9Z,12Z,15Z)/18:3(9Z,12Z,15Z)/18:1(9Z)) [plastoglobuli]
   Genes: ATIshikawa_1G50050

32. phytyl ester synthase (PES_pg114_EXP_2), EC 2.3.1.-
   [FA0706] 18:1(9Z)-acp [Oleoyl-(acyl-carrier-protein)] [chloroplast] + [GL0201] DG(18:3(9Z,12Z,15Z)/18:3(9Z,12Z,15Z)) [chloroplastMembrane] + 0.462703 prot_G00731 [chloroplast] -> holo-[acyl-carrier-protein] [chloroplast] + [GL0301] TG(18:3(9Z,12Z,15Z)/18:3(9Z,12Z,15Z)/18:1(9Z)) [plastoglobuli]
   Genes: ATIshikawa_3G35770

33. phytyl ester synthase (PES_pg116_EXP_1), EC 2.3.1.-
   [FA0705] CoA 18:2(9Z,12Z) [Linoleoyl-CoA] [chloroplastMembrane] + [GL0201] DG(16:1(7Z)_16:0) [chloroplastMembrane] + 0.459252 prot_G00357 [chloroplast] -> CoA [chloroplast] + [GL0301] TG(16:0_16:1(7Z)_18:2(9Z,12Z)) [plastoglobuli]
   Genes: ATIshikawa_1G50050

34. phytyl ester synthase (PES_pg116_EXP_2), EC 2.3.1.-
   [FA0705] CoA 18:2(9Z,12Z) [Linoleoyl-CoA] [chloroplastMembrane] + [GL0201] DG(16:1(7Z)_16:0) [chloroplastMembrane] + 0.462703 prot_G00731 [chloroplast] -> CoA [chloroplast] + [GL0301] TG(16:0_16:1(7Z)_18:2(9Z,12Z)) [plastoglobuli]
   Genes: ATIshikawa_3G35770

35. phytyl ester synthase (PES_pg117_EXP_1), EC 2.3.1.-
   [FA0705] CoA 18:2(9Z,12Z) [Linoleoyl-CoA] [chloroplastMembrane] + [GL0201] DG(16:1(7Z)/16:1(7Z)) [chloroplastMembrane] + 0.459252 prot_G00357 [chloroplast] -> CoA [chloroplast] + [GL0301] TG(16:1(7Z)_16:1(7Z)_18:2(9Z,12Z)) [plastoglobuli]
   Genes: ATIshikawa_1G50050

36. phytyl ester synthase (PES_pg117_EXP_2), EC 2.3.1.-
   [FA0705] CoA 18:2(9Z,12Z) [Linoleoyl-CoA] [chloroplastMembrane] + [GL0201] DG(16:1(7Z)/16:1(7Z)) [chloroplastMembrane] + 0.462703 prot_G00731 [chloroplast] -> CoA [chloroplast] + [GL0301] TG(16:1(7Z)_16:1(7Z)_18:2(9Z,12Z)) [plastoglobuli]
   Genes: ATIshikawa_3G35770

37. phytyl ester synthase (PES_pg118_EXP_1), EC 2.3.1.-
   [FA0705] CoA 18:2(9Z,12Z) [Linoleoyl-CoA] [chloroplastMembrane] + [GL0201] DG(16:1(7Z)_16:2(7Z,10Z)) [chloroplastMembrane] + 0.459252 prot_G00357 [chloroplast] -> CoA [chloroplast] + [GL0301] TG(16:1(7Z)_16:2(7Z,10Z)_18:2(9Z,12Z)) [plastoglobuli]
   Genes: ATIshikawa_1G50050

38. phytyl ester synthase (PES_pg118_EXP_2), EC 2.3.1.-
   [FA0705] CoA 18:2(9Z,12Z) [Linoleoyl-CoA] [chloroplastMembrane] + [GL0201] DG(16:1(7Z)_16:2(7Z,10Z)) [chloroplastMembrane] + 0.462703 prot_G00731 [chloroplast] -> CoA [chloroplast] + [GL0301] TG(16:1(7Z)_16:2(7Z,10Z)_18:2(9Z,12Z)) [plastoglobuli]
   Genes: ATIshikawa_3G35770

39. phytyl ester synthase (PES_pg119_EXP_1), EC 2.3.1.-
   [FA0705] CoA 18:2(9Z,12Z) [Linoleoyl-CoA] [chloroplastMembrane] + [GL0201] DG(16:2(7Z,10Z)/16:2(7Z,10Z)) [chloroplastMembrane] + 0.459252 prot_G00357 [chloroplast] -> CoA [chloroplast] + [GL0301] TG(16:2(7Z,10Z)_16:2(7Z,10Z)_18:2(9Z,12Z)) [plastoglobuli]
   Genes: ATIshikawa_1G50050

40. phytyl ester synthase (PES_pg119_EXP_2), EC 2.3.1.-
   [FA0705] CoA 18:2(9Z,12Z) [Linoleoyl-CoA] [chloroplastMembrane] + [GL0201] DG(16:2(7Z,10Z)/16:2(7Z,10Z)) [chloroplastMembrane] + 0.462703 prot_G00731 [chloroplast] -> CoA [chloroplast] + [GL0301] TG(16:2(7Z,10Z)_16:2(7Z,10Z)_18:2(9Z,12Z)) [plastoglobuli]
   Genes: ATIshikawa_3G35770

41. phytyl ester synthase (PES_pg11_EXP_1), EC 2.3.1.-
   [FA0706] 16:0-acp [Hexadecanoyl-[acyl-carrier-protein]] [chloroplast] + [GL0201] DG(18:2(9Z,12Z)/16:1(7Z)), prokaryotic [chloroplastMembrane] + 0.459252 prot_G00357 [chloroplast] -> holo-[acyl-carrier-protein] [chloroplast] + [GL0301] TG(16:0_16:1(7Z)_18:2(9Z,12Z)) [plastoglobuli]
   Genes: ATIshikawa_1G50050

42. phytyl ester synthase (PES_pg11_EXP_2), EC 2.3.1.-
   [FA0706] 16:0-acp [Hexadecanoyl-[acyl-carrier-protein]] [chloroplast] + [GL0201] DG(18:2(9Z,12Z)/16:1(7Z)), prokaryotic [chloroplastMembrane] + 0.462703 prot_G00731 [chloroplast] -> holo-[acyl-carrier-protein] [chloroplast] + [GL0301] TG(16:0_16:1(7Z)_18:2(9Z,12Z)) [plastoglobuli]
   Genes: ATIshikawa_3G35770

43. phytyl ester synthase (PES_pg120_EXP_1), EC 2.3.1.-
   [FA0705] CoA 18:2(9Z,12Z) [Linoleoyl-CoA] [chloroplastMembrane] + [GL0201] DG(16:2(7Z,10Z)/16:3(7Z,10Z,13Z)) [chloroplastMembrane] + 0.459252 prot_G00357 [chloroplast] -> CoA [chloroplast] + [GL0301] TG(16:2(7Z,10Z)_16:3(7Z,10Z,13Z)_18:2(9Z,12Z)) [plastoglobuli]
   Genes: ATIshikawa_1G50050

44. phytyl ester synthase (PES_pg120_EXP_2), EC 2.3.1.-
   [FA0705] CoA 18:2(9Z,12Z) [Linoleoyl-CoA] [chloroplastMembrane] + [GL0201] DG(16:2(7Z,10Z)/16:3(7Z,10Z,13Z)) [chloroplastMembrane] + 0.462703 prot_G00731 [chloroplast] -> CoA [chloroplast] + [GL0301] TG(16:2(7Z,10Z)_16:3(7Z,10Z,13Z)_18:2(9Z,12Z)) [plastoglobuli]
   Genes: ATIshikawa_3G35770

45. phytyl ester synthase (PES_pg121_EXP_1), EC 2.3.1.-
   [FA0705] CoA 18:2(9Z,12Z) [Linoleoyl-CoA] [chloroplastMembrane] + [GL0201] DG(18:1(9Z)/16:0), prokaryotic [chloroplastMembrane] + 0.459252 prot_G00357 [chloroplast] -> CoA [chloroplast] + [GL0301] TG(16:0_18:1(9Z)_18:2(9Z,12Z)) [plastoglobuli]
   Genes: ATIshikawa_1G50050

46. phytyl ester synthase (PES_pg121_EXP_2), EC 2.3.1.-
   [FA0705] CoA 18:2(9Z,12Z) [Linoleoyl-CoA] [chloroplastMembrane] + [GL0201] DG(18:1(9Z)/16:0), prokaryotic [chloroplastMembrane] + 0.462703 prot_G00731 [chloroplast] -> CoA [chloroplast] + [GL0301] TG(16:0_18:1(9Z)_18:2(9Z,12Z)) [plastoglobuli]
   Genes: ATIshikawa_3G35770

47. phytyl ester synthase (PES_pg122_EXP_1), EC 2.3.1.-
   [FA0705] CoA 18:2(9Z,12Z) [Linoleoyl-CoA] [chloroplastMembrane] + [GL0201] DG(18:1(9Z)/16:1(7Z)), prokaryotic [chloroplastMembrane] + 0.459252 prot_G00357 [chloroplast] -> CoA [chloroplast] + [GL0301] TG(16:1(7Z)_18:1(9Z)_18:2(9Z,12Z)) [plastoglobuli]
   Genes: ATIshikawa_1G50050

48. phytyl ester synthase (PES_pg122_EXP_2), EC 2.3.1.-
   [FA0705] CoA 18:2(9Z,12Z) [Linoleoyl-CoA] [chloroplastMembrane] + [GL0201] DG(18:1(9Z)/16:1(7Z)), prokaryotic [chloroplastMembrane] + 0.462703 prot_G00731 [chloroplast] -> CoA [chloroplast] + [GL0301] TG(16:1(7Z)_18:1(9Z)_18:2(9Z,12Z)) [plastoglobuli]
   Genes: ATIshikawa_3G35770

49. phytyl ester synthase (PES_pg123_EXP_1), EC 2.3.1.-
   [FA0705] CoA 18:2(9Z,12Z) [Linoleoyl-CoA] [chloroplastMembrane] + [GL0201] DG(16:0/18:3(9Z,12Z,15Z)), eukaryotic [chloroplastMembrane] + 0.459252 prot_G00357 [chloroplast] -> CoA [chloroplast] + [GL0301] TG(16:0_18:2(9Z,12Z)_18:3(9Z,12Z,15Z)) [plastoglobuli]
   Genes: ATIshikawa_1G50050

50. phytyl ester synthase (PES_pg123_EXP_2), EC 2.3.1.-
   [FA0705] CoA 18:2(9Z,12Z) [Linoleoyl-CoA] [chloroplastMembrane] + [GL0201] DG(16:0/18:3(9Z,12Z,15Z)), eukaryotic [chloroplastMembrane] + 0.462703 prot_G00731 [chloroplast] -> CoA [chloroplast] + [GL0301] TG(16:0_18:2(9Z,12Z)_18:3(9Z,12Z,15Z)) [plastoglobuli]
   Genes: ATIshikawa_3G35770

51. phytyl ester synthase (PES_pg124_EXP_1), EC 2.3.1.-
   [FA0705] CoA 18:2(9Z,12Z) [Linoleoyl-CoA] [chloroplastMembrane] + [GL0201] DG(18:1(9Z)/16:2(7Z,10Z)), prokaryotic [chloroplastMembrane] + 0.459252 prot_G00357 [chloroplast] -> CoA [chloroplast] + [GL0301] TG(16:2(7Z,10Z)_18:1(9Z)_18:2(9Z,12Z)) [plastoglobuli]
   Genes: ATIshikawa_1G50050

52. phytyl ester synthase (PES_pg124_EXP_2), EC 2.3.1.-
   [FA0705] CoA 18:2(9Z,12Z) [Linoleoyl-CoA] [chloroplastMembrane] + [GL0201] DG(18:1(9Z)/16:2(7Z,10Z)), prokaryotic [chloroplastMembrane] + 0.462703 prot_G00731 [chloroplast] -> CoA [chloroplast] + [GL0301] TG(16:2(7Z,10Z)_18:1(9Z)_18:2(9Z,12Z)) [plastoglobuli]
   Genes: ATIshikawa_3G35770

53. phytyl ester synthase (PES_pg125_EXP_1), EC 2.3.1.-
   [FA0705] CoA 18:2(9Z,12Z) [Linoleoyl-CoA] [chloroplastMembrane] + [GL0201] DG(18:2(9Z,12Z)/16:1(7Z)), prokaryotic [chloroplastMembrane] + 0.459252 prot_G00357 [chloroplast] -> CoA [chloroplast] + [GL0301] TG(16:1(7Z)_18:2(9Z,12Z)_18:2(9Z,12Z)) [plastoglobuli]
   Genes: ATIshikawa_1G50050

54. phytyl ester synthase (PES_pg125_EXP_2), EC 2.3.1.-
   [FA0705] CoA 18:2(9Z,12Z) [Linoleoyl-CoA] [chloroplastMembrane] + [GL0201] DG(18:2(9Z,12Z)/16:1(7Z)), prokaryotic [chloroplastMembrane] + 0.462703 prot_G00731 [chloroplast] -> CoA [chloroplast] + [GL0301] TG(16:1(7Z)_18:2(9Z,12Z)_18:2(9Z,12Z)) [plastoglobuli]
   Genes: ATIshikawa_3G35770

55. phytyl ester synthase (PES_pg126_EXP_1), EC 2.3.1.-
   [FA0705] CoA 18:2(9Z,12Z) [Linoleoyl-CoA] [chloroplastMembrane] + [GL0201] DG(18:2(9Z,12Z)/16:2(7Z,10Z)), prokaryotic [chloroplastMembrane] + 0.459252 prot_G00357 [chloroplast] -> CoA [chloroplast] + [GL0301] TG(16:2(7Z,10Z)_18:2(9Z,12Z)_18:2(9Z,12Z)) [plastoglobuli]
   Genes: ATIshikawa_1G50050

56. phytyl ester synthase (PES_pg126_EXP_2), EC 2.3.1.-
   [FA0705] CoA 18:2(9Z,12Z) [Linoleoyl-CoA] [chloroplastMembrane] + [GL0201] DG(18:2(9Z,12Z)/16:2(7Z,10Z)), prokaryotic [chloroplastMembrane] + 0.462703 prot_G00731 [chloroplast] -> CoA [chloroplast] + [GL0301] TG(16:2(7Z,10Z)_18:2(9Z,12Z)_18:2(9Z,12Z)) [plastoglobuli]
   Genes: ATIshikawa_3G35770

57. phytyl ester synthase (PES_pg127_EXP_1), EC 2.3.1.-
   [FA0705] CoA 18:2(9Z,12Z) [Linoleoyl-CoA] [chloroplastMembrane] + [GL0201] DG(18:2(9Z,12Z)/16:3(7Z,10Z,13Z)), prokaryotic [chloroplastMembrane] + 0.459252 prot_G00357 [chloroplast] -> CoA [chloroplast] + [GL0301] TG(16:3(7Z,10Z,13Z)_18:2(9Z,12Z)_18:2(9Z,12Z)) [plastoglobuli]
   Genes: ATIshikawa_1G50050

58. phytyl ester synthase (PES_pg127_EXP_2), EC 2.3.1.-
   [FA0705] CoA 18:2(9Z,12Z) [Linoleoyl-CoA] [chloroplastMembrane] + [GL0201] DG(18:2(9Z,12Z)/16:3(7Z,10Z,13Z)), prokaryotic [chloroplastMembrane] + 0.462703 prot_G00731 [chloroplast] -> CoA [chloroplast] + [GL0301] TG(16:3(7Z,10Z,13Z)_18:2(9Z,12Z)_18:2(9Z,12Z)) [plastoglobuli]
   Genes: ATIshikawa_3G35770

59. phytyl ester synthase (PES_pg128_EXP_1), EC 2.3.1.-
   [FA0705] CoA 18:2(9Z,12Z) [Linoleoyl-CoA] [chloroplastMembrane] + [GL0201] DG(18:3(9Z,12Z,15Z)/16:2(7Z,10Z)), prokaryotic [chloroplastMembrane] + 0.459252 prot_G00357 [chloroplast] -> CoA [chloroplast] + [GL0301] TG(16:2(7Z,10Z)_18:2(9Z,12Z)_18:3(9Z,12Z,15Z)) [plastoglobuli]
   Genes: ATIshikawa_1G50050

60. phytyl ester synthase (PES_pg128_EXP_2), EC 2.3.1.-
   [FA0705] CoA 18:2(9Z,12Z) [Linoleoyl-CoA] [chloroplastMembrane] + [GL0201] DG(18:3(9Z,12Z,15Z)/16:2(7Z,10Z)), prokaryotic [chloroplastMembrane] + 0.462703 prot_G00731 [chloroplast] -> CoA [chloroplast] + [GL0301] TG(16:2(7Z,10Z)_18:2(9Z,12Z)_18:3(9Z,12Z,15Z)) [plastoglobuli]
   Genes: ATIshikawa_3G35770

61. phytyl ester synthase (PES_pg129_EXP_1), EC 2.3.1.-
   [FA0705] CoA 18:2(9Z,12Z) [Linoleoyl-CoA] [chloroplastMembrane] + [GL0201] DG(18:3(9Z,12Z,15Z)/16:3(7Z,10Z,13Z)), prokaryotic [chloroplastMembrane] + 0.459252 prot_G00357 [chloroplast] -> CoA [chloroplast] + [GL0301] TG(16:3(7Z,10Z,13Z)_18:2(9Z,12Z)_18:3(9Z,12Z,15Z)) [plastoglobuli]
   Genes: ATIshikawa_1G50050

62. phytyl ester synthase (PES_pg129_EXP_2), EC 2.3.1.-
   [FA0705] CoA 18:2(9Z,12Z) [Linoleoyl-CoA] [chloroplastMembrane] + [GL0201] DG(18:3(9Z,12Z,15Z)/16:3(7Z,10Z,13Z)), prokaryotic [chloroplastMembrane] + 0.462703 prot_G00731 [chloroplast] -> CoA [chloroplast] + [GL0301] TG(16:3(7Z,10Z,13Z)_18:2(9Z,12Z)_18:3(9Z,12Z,15Z)) [plastoglobuli]
   Genes: ATIshikawa_3G35770

63. phytyl ester synthase (PES_pg12_EXP_1), EC 2.3.1.-
   [FA0706] 16:0-acp [Hexadecanoyl-[acyl-carrier-protein]] [chloroplast] + [GL0201] DG(18:2(9Z,12Z)/16:2(7Z,10Z)), prokaryotic [chloroplastMembrane] + 0.459252 prot_G00357 [chloroplast] -> holo-[acyl-carrier-protein] [chloroplast] + [GL0301] TG(18:2(9Z,12Z)/16:2(7Z,10Z)/16:0) [plastoglobuli]
   Genes: ATIshikawa_1G50050

64. phytyl ester synthase (PES_pg12_EXP_2), EC 2.3.1.-
   [FA0706] 16:0-acp [Hexadecanoyl-[acyl-carrier-protein]] [chloroplast] + [GL0201] DG(18:2(9Z,12Z)/16:2(7Z,10Z)), prokaryotic [chloroplastMembrane] + 0.462703 prot_G00731 [chloroplast] -> holo-[acyl-carrier-protein] [chloroplast] + [GL0301] TG(18:2(9Z,12Z)/16:2(7Z,10Z)/16:0) [plastoglobuli]
   Genes: ATIshikawa_3G35770

65. phytyl ester synthase (PES_pg130_EXP_1), EC 2.3.1.-
   [FA0705] CoA 18:2(9Z,12Z) [Linoleoyl-CoA] [chloroplastMembrane] + [GL0201] DG(18:1(9Z)_18:2(9Z,12Z)) [chloroplastMembrane] + 0.459252 prot_G00357 [chloroplast] -> CoA [chloroplast] + [GL0301] TG(18:1(9Z)_18:2(9Z,12Z)_18:2(9Z,12Z)) [plastoglobuli]
   Genes: ATIshikawa_1G50050

66. phytyl ester synthase (PES_pg130_EXP_2), EC 2.3.1.-
   [FA0705] CoA 18:2(9Z,12Z) [Linoleoyl-CoA] [chloroplastMembrane] + [GL0201] DG(18:1(9Z)_18:2(9Z,12Z)) [chloroplastMembrane] + 0.462703 prot_G00731 [chloroplast] -> CoA [chloroplast] + [GL0301] TG(18:1(9Z)_18:2(9Z,12Z)_18:2(9Z,12Z)) [plastoglobuli]
   Genes: ATIshikawa_3G35770

67. phytyl ester synthase (PES_pg131_EXP_1), EC 2.3.1.-
   [FA0705] CoA 18:2(9Z,12Z) [Linoleoyl-CoA] [chloroplastMembrane] + [GL0201] DG(18:2(9Z,12Z)/18:2(9Z,12Z)) [chloroplastMembrane] + 0.459252 prot_G00357 [chloroplast] -> CoA [chloroplast] + [GL0301] TG(18:2(9Z,12Z)/18:2(9Z,12Z)/18:2(9Z,12Z)) [plastoglobuli]
   Genes: ATIshikawa_1G50050

68. phytyl ester synthase (PES_pg131_EXP_2), EC 2.3.1.-
   [FA0705] CoA 18:2(9Z,12Z) [Linoleoyl-CoA] [chloroplastMembrane] + [GL0201] DG(18:2(9Z,12Z)/18:2(9Z,12Z)) [chloroplastMembrane] + 0.462703 prot_G00731 [chloroplast] -> CoA [chloroplast] + [GL0301] TG(18:2(9Z,12Z)/18:2(9Z,12Z)/18:2(9Z,12Z)) [plastoglobuli]
   Genes: ATIshikawa_3G35770

69. phytyl ester synthase (PES_pg132_EXP_1), EC 2.3.1.-
   [FA0705] CoA 18:2(9Z,12Z) [Linoleoyl-CoA] [chloroplastMembrane] + [GL0201] DG(18:2(9Z,12Z)_18:3(9Z,12Z,15Z)) [chloroplastMembrane] + 0.459252 prot_G00357 [chloroplast] -> CoA [chloroplast] + [GL0301] TG(18:2(9Z,12Z)_18:2(9Z,12Z)_18:3(9Z,12Z,15Z)) [plastoglobuli]
   Genes: ATIshikawa_1G50050

70. phytyl ester synthase (PES_pg132_EXP_2), EC 2.3.1.-
   [FA0705] CoA 18:2(9Z,12Z) [Linoleoyl-CoA] [chloroplastMembrane] + [GL0201] DG(18:2(9Z,12Z)_18:3(9Z,12Z,15Z)) [chloroplastMembrane] + 0.462703 prot_G00731 [chloroplast] -> CoA [chloroplast] + [GL0301] TG(18:2(9Z,12Z)_18:2(9Z,12Z)_18:3(9Z,12Z,15Z)) [plastoglobuli]
   Genes: ATIshikawa_3G35770

71. phytyl ester synthase (PES_pg133_EXP_1), EC 2.3.1.-
   [FA0705] CoA 18:2(9Z,12Z) [Linoleoyl-CoA] [chloroplastMembrane] + [GL0201] DG(18:3(9Z,12Z,15Z)/18:3(9Z,12Z,15Z)) [chloroplastMembrane] + 0.459252 prot_G00357 [chloroplast] -> CoA [chloroplast] + [GL0301] TG(18:2(9Z,12Z)_18:3(9Z,12Z,15Z)_18:3(9Z,12Z,15Z)) [plastoglobuli]
   Genes: ATIshikawa_1G50050

72. phytyl ester synthase (PES_pg133_EXP_2), EC 2.3.1.-
   [FA0705] CoA 18:2(9Z,12Z) [Linoleoyl-CoA] [chloroplastMembrane] + [GL0201] DG(18:3(9Z,12Z,15Z)/18:3(9Z,12Z,15Z)) [chloroplastMembrane] + 0.462703 prot_G00731 [chloroplast] -> CoA [chloroplast] + [GL0301] TG(18:2(9Z,12Z)_18:3(9Z,12Z,15Z)_18:3(9Z,12Z,15Z)) [plastoglobuli]
   Genes: ATIshikawa_3G35770

73. phytyl ester synthase (PES_pg135_EXP_1), EC 2.3.1.-
   [FA0705] CoA 18:3(9Z,12Z,15Z) [Linolenoyl-CoA] [chloroplastMembrane] + [GL0201] DG(16:1(7Z)_16:0) [chloroplastMembrane] + 0.459252 prot_G00357 [chloroplast] -> CoA [chloroplast] + [GL0301] TG(16:0_16:1(7Z)_18:3(9Z,12Z,15Z)) [plastoglobuli]
   Genes: ATIshikawa_1G50050

74. phytyl ester synthase (PES_pg135_EXP_2), EC 2.3.1.-
   [FA0705] CoA 18:3(9Z,12Z,15Z) [Linolenoyl-CoA] [chloroplastMembrane] + [GL0201] DG(16:1(7Z)_16:0) [chloroplastMembrane] + 0.462703 prot_G00731 [chloroplast] -> CoA [chloroplast] + [GL0301] TG(16:0_16:1(7Z)_18:3(9Z,12Z,15Z)) [plastoglobuli]
   Genes: ATIshikawa_3G35770

75. phytyl ester synthase (PES_pg136_EXP_1), EC 2.3.1.-
   [FA0705] CoA 18:3(9Z,12Z,15Z) [Linolenoyl-CoA] [chloroplastMembrane] + [GL0201] DG(16:1(7Z)/16:1(7Z)) [chloroplastMembrane] + 0.459252 prot_G00357 [chloroplast] -> CoA [chloroplast] + [GL0301] TG(16:1(7Z)/16:1(7Z)/18:3(9Z,12Z,15Z)) [plastoglobuli]
   Genes: ATIshikawa_1G50050

76. phytyl ester synthase (PES_pg136_EXP_2), EC 2.3.1.-
   [FA0705] CoA 18:3(9Z,12Z,15Z) [Linolenoyl-CoA] [chloroplastMembrane] + [GL0201] DG(16:1(7Z)/16:1(7Z)) [chloroplastMembrane] + 0.462703 prot_G00731 [chloroplast] -> CoA [chloroplast] + [GL0301] TG(16:1(7Z)/16:1(7Z)/18:3(9Z,12Z,15Z)) [plastoglobuli]
   Genes: ATIshikawa_3G35770

77. phytyl ester synthase (PES_pg137_EXP_1), EC 2.3.1.-
   [FA0705] CoA 18:3(9Z,12Z,15Z) [Linolenoyl-CoA] [chloroplastMembrane] + [GL0201] DG(16:1(7Z)_16:2(7Z,10Z)) [chloroplastMembrane] + 0.459252 prot_G00357 [chloroplast] -> CoA [chloroplast] + [GL0301] TG(16:1(7Z)_16:2(7Z,10Z)_18:3(9Z,12Z,15Z)) [plastoglobuli]
   Genes: ATIshikawa_1G50050

78. phytyl ester synthase (PES_pg137_EXP_2), EC 2.3.1.-
   [FA0705] CoA 18:3(9Z,12Z,15Z) [Linolenoyl-CoA] [chloroplastMembrane] + [GL0201] DG(16:1(7Z)_16:2(7Z,10Z)) [chloroplastMembrane] + 0.462703 prot_G00731 [chloroplast] -> CoA [chloroplast] + [GL0301] TG(16:1(7Z)_16:2(7Z,10Z)_18:3(9Z,12Z,15Z)) [plastoglobuli]
   Genes: ATIshikawa_3G35770

79. phytyl ester synthase (PES_pg138_EXP_1), EC 2.3.1.-
   [FA0705] CoA 18:3(9Z,12Z,15Z) [Linolenoyl-CoA] [chloroplastMembrane] + [GL0201] DG(16:2(7Z,10Z)/16:2(7Z,10Z)) [chloroplastMembrane] + 0.459252 prot_G00357 [chloroplast] -> CoA [chloroplast] + [GL0301] TG(16:2(7Z,10Z)_16:2(7Z,10Z)_18:3(9Z,12Z,15Z)) [plastoglobuli]
   Genes: ATIshikawa_1G50050

80. phytyl ester synthase (PES_pg138_EXP_2), EC 2.3.1.-
   [FA0705] CoA 18:3(9Z,12Z,15Z) [Linolenoyl-CoA] [chloroplastMembrane] + [GL0201] DG(16:2(7Z,10Z)/16:2(7Z,10Z)) [chloroplastMembrane] + 0.462703 prot_G00731 [chloroplast] -> CoA [chloroplast] + [GL0301] TG(16:2(7Z,10Z)_16:2(7Z,10Z)_18:3(9Z,12Z,15Z)) [plastoglobuli]
   Genes: ATIshikawa_3G35770

81. phytyl ester synthase (PES_pg139_EXP_1), EC 2.3.1.-
   [FA0705] CoA 18:3(9Z,12Z,15Z) [Linolenoyl-CoA] [chloroplastMembrane] + [GL0201] DG(16:2(7Z,10Z)/16:3(7Z,10Z,13Z)) [chloroplastMembrane] + 0.459252 prot_G00357 [chloroplast] -> CoA [chloroplast] + [GL0301] TG(16:2(7Z,10Z)_16:3(7Z,10Z,13Z)_18:3(9Z,12Z,15Z)) [plastoglobuli]
   Genes: ATIshikawa_1G50050

82. phytyl ester synthase (PES_pg139_EXP_2), EC 2.3.1.-
   [FA0705] CoA 18:3(9Z,12Z,15Z) [Linolenoyl-CoA] [chloroplastMembrane] + [GL0201] DG(16:2(7Z,10Z)/16:3(7Z,10Z,13Z)) [chloroplastMembrane] + 0.462703 prot_G00731 [chloroplast] -> CoA [chloroplast] + [GL0301] TG(16:2(7Z,10Z)_16:3(7Z,10Z,13Z)_18:3(9Z,12Z,15Z)) [plastoglobuli]
   Genes: ATIshikawa_3G35770

83. phytyl ester synthase (PES_pg13_EXP_1), EC 2.3.1.-
   [FA0706] 16:0-acp [Hexadecanoyl-[acyl-carrier-protein]] [chloroplast] + [GL0201] DG(18:2(9Z,12Z)/16:3(7Z,10Z,13Z)), prokaryotic [chloroplastMembrane] + 0.459252 prot_G00357 [chloroplast] -> holo-[acyl-carrier-protein] [chloroplast] + [GL0301] TG(18:2(9Z,12Z)/16:3(7Z,10Z,13Z)/16:0) [plastoglobuli]
   Genes: ATIshikawa_1G50050

84. phytyl ester synthase (PES_pg13_EXP_2), EC 2.3.1.-
   [FA0706] 16:0-acp [Hexadecanoyl-[acyl-carrier-protein]] [chloroplast] + [GL0201] DG(18:2(9Z,12Z)/16:3(7Z,10Z,13Z)), prokaryotic [chloroplastMembrane] + 0.462703 prot_G00731 [chloroplast] -> holo-[acyl-carrier-protein] [chloroplast] + [GL0301] TG(18:2(9Z,12Z)/16:3(7Z,10Z,13Z)/16:0) [plastoglobuli]
   Genes: ATIshikawa_3G35770

85. phytyl ester synthase (PES_pg140_EXP_1), EC 2.3.1.-
   [FA0705] CoA 18:3(9Z,12Z,15Z) [Linolenoyl-CoA] [chloroplastMembrane] + [GL0201] DG(18:1(9Z)/16:0), prokaryotic [chloroplastMembrane] + 0.459252 prot_G00357 [chloroplast] -> CoA [chloroplast] + [GL0301] TG(16:0_18:1(9Z)_18:3(9Z,12Z,15Z)) [plastoglobuli]
   Genes: ATIshikawa_1G50050

86. phytyl ester synthase (PES_pg140_EXP_2), EC 2.3.1.-
   [FA0705] CoA 18:3(9Z,12Z,15Z) [Linolenoyl-CoA] [chloroplastMembrane] + [GL0201] DG(18:1(9Z)/16:0), prokaryotic [chloroplastMembrane] + 0.462703 prot_G00731 [chloroplast] -> CoA [chloroplast] + [GL0301] TG(16:0_18:1(9Z)_18:3(9Z,12Z,15Z)) [plastoglobuli]
   Genes: ATIshikawa_3G35770

87. phytyl ester synthase (PES_pg141_EXP_1), EC 2.3.1.-
   [FA0705] CoA 18:3(9Z,12Z,15Z) [Linolenoyl-CoA] [chloroplastMembrane] + [GL0201] DG(18:1(9Z)/16:1(7Z)), prokaryotic [chloroplastMembrane] + 0.459252 prot_G00357 [chloroplast] -> CoA [chloroplast] + [GL0301] TG(18:1(9Z)/16:1(7Z)/18:3(9Z,12Z,15Z)) [plastoglobuli]
   Genes: ATIshikawa_1G50050

88. phytyl ester synthase (PES_pg141_EXP_2), EC 2.3.1.-
   [FA0705] CoA 18:3(9Z,12Z,15Z) [Linolenoyl-CoA] [chloroplastMembrane] + [GL0201] DG(18:1(9Z)/16:1(7Z)), prokaryotic [chloroplastMembrane] + 0.462703 prot_G00731 [chloroplast] -> CoA [chloroplast] + [GL0301] TG(18:1(9Z)/16:1(7Z)/18:3(9Z,12Z,15Z)) [plastoglobuli]
   Genes: ATIshikawa_3G35770

89. phytyl ester synthase (PES_pg142_EXP_1), EC 2.3.1.-
   [FA0705] CoA 18:3(9Z,12Z,15Z) [Linolenoyl-CoA] [chloroplastMembrane] + [GL0201] DG(16:0/18:3(9Z,12Z,15Z)), eukaryotic [chloroplastMembrane] + 0.459252 prot_G00357 [chloroplast] -> CoA [chloroplast] + [GL0301] TG(16:0_18:3(9Z,12Z,15Z)_18:3(9Z,12Z,15Z)) [plastoglobuli]
   Genes: ATIshikawa_1G50050

90. phytyl ester synthase (PES_pg142_EXP_2), EC 2.3.1.-
   [FA0705] CoA 18:3(9Z,12Z,15Z) [Linolenoyl-CoA] [chloroplastMembrane] + [GL0201] DG(16:0/18:3(9Z,12Z,15Z)), eukaryotic [chloroplastMembrane] + 0.462703 prot_G00731 [chloroplast] -> CoA [chloroplast] + [GL0301] TG(16:0_18:3(9Z,12Z,15Z)_18:3(9Z,12Z,15Z)) [plastoglobuli]
   Genes: ATIshikawa_3G35770

91. phytyl ester synthase (PES_pg143_EXP_1), EC 2.3.1.-
   [FA0705] CoA 18:3(9Z,12Z,15Z) [Linolenoyl-CoA] [chloroplastMembrane] + [GL0201] DG(18:1(9Z)/16:2(7Z,10Z)), prokaryotic [chloroplastMembrane] + 0.459252 prot_G00357 [chloroplast] -> CoA [chloroplast] + [GL0301] TG(16:2(7Z,10Z)_18:1(9Z)_18:3(9Z,12Z,15Z)) [plastoglobuli]
   Genes: ATIshikawa_1G50050

92. phytyl ester synthase (PES_pg143_EXP_2), EC 2.3.1.-
   [FA0705] CoA 18:3(9Z,12Z,15Z) [Linolenoyl-CoA] [chloroplastMembrane] + [GL0201] DG(18:1(9Z)/16:2(7Z,10Z)), prokaryotic [chloroplastMembrane] + 0.462703 prot_G00731 [chloroplast] -> CoA [chloroplast] + [GL0301] TG(16:2(7Z,10Z)_18:1(9Z)_18:3(9Z,12Z,15Z)) [plastoglobuli]
   Genes: ATIshikawa_3G35770

93. phytyl ester synthase (PES_pg144_EXP_1), EC 2.3.1.-
   [FA0705] CoA 18:3(9Z,12Z,15Z) [Linolenoyl-CoA] [chloroplastMembrane] + [GL0201] DG(18:2(9Z,12Z)/16:1(7Z)), prokaryotic [chloroplastMembrane] + 0.459252 prot_G00357 [chloroplast] -> CoA [chloroplast] + [GL0301] TG(16:1(7Z)_18:2(9Z,12Z)_18:3(9Z,12Z,15Z)) [plastoglobuli]
   Genes: ATIshikawa_1G50050

94. phytyl ester synthase (PES_pg144_EXP_2), EC 2.3.1.-
   [FA0705] CoA 18:3(9Z,12Z,15Z) [Linolenoyl-CoA] [chloroplastMembrane] + [GL0201] DG(18:2(9Z,12Z)/16:1(7Z)), prokaryotic [chloroplastMembrane] + 0.462703 prot_G00731 [chloroplast] -> CoA [chloroplast] + [GL0301] TG(16:1(7Z)_18:2(9Z,12Z)_18:3(9Z,12Z,15Z)) [plastoglobuli]
   Genes: ATIshikawa_3G35770

95. phytyl ester synthase (PES_pg145_EXP_1), EC 2.3.1.-
   [FA0705] CoA 18:3(9Z,12Z,15Z) [Linolenoyl-CoA] [chloroplastMembrane] + [GL0201] DG(18:2(9Z,12Z)/16:2(7Z,10Z)), prokaryotic [chloroplastMembrane] + 0.459252 prot_G00357 [chloroplast] -> CoA [chloroplast] + [GL0301] TG(16:2(7Z,10Z)_18:2(9Z,12Z)_18:3(9Z,12Z,15Z)) [plastoglobuli]
   Genes: ATIshikawa_1G50050

96. phytyl ester synthase (PES_pg145_EXP_2), EC 2.3.1.-
   [FA0705] CoA 18:3(9Z,12Z,15Z) [Linolenoyl-CoA] [chloroplastMembrane] + [GL0201] DG(18:2(9Z,12Z)/16:2(7Z,10Z)), prokaryotic [chloroplastMembrane] + 0.462703 prot_G00731 [chloroplast] -> CoA [chloroplast] + [GL0301] TG(16:2(7Z,10Z)_18:2(9Z,12Z)_18:3(9Z,12Z,15Z)) [plastoglobuli]
   Genes: ATIshikawa_3G35770

97. phytyl ester synthase (PES_pg146_EXP_1), EC 2.3.1.-
   [FA0705] CoA 18:3(9Z,12Z,15Z) [Linolenoyl-CoA] [chloroplastMembrane] + [GL0201] DG(18:2(9Z,12Z)/16:3(7Z,10Z,13Z)), prokaryotic [chloroplastMembrane] + 0.459252 prot_G00357 [chloroplast] -> CoA [chloroplast] + [GL0301] TG(16:3(7Z,10Z,13Z)_18:2(9Z,12Z)_18:3(9Z,12Z,15Z)) [plastoglobuli]
   Genes: ATIshikawa_1G50050

98. phytyl ester synthase (PES_pg146_EXP_2), EC 2.3.1.-
   [FA0705] CoA 18:3(9Z,12Z,15Z) [Linolenoyl-CoA] [chloroplastMembrane] + [GL0201] DG(18:2(9Z,12Z)/16:3(7Z,10Z,13Z)), prokaryotic [chloroplastMembrane] + 0.462703 prot_G00731 [chloroplast] -> CoA [chloroplast] + [GL0301] TG(16:3(7Z,10Z,13Z)_18:2(9Z,12Z)_18:3(9Z,12Z,15Z)) [plastoglobuli]
   Genes: ATIshikawa_3G35770

99. phytyl ester synthase (PES_pg147_EXP_1), EC 2.3.1.-
   [FA0705] CoA 18:3(9Z,12Z,15Z) [Linolenoyl-CoA] [chloroplastMembrane] + [GL0201] DG(18:3(9Z,12Z,15Z)/16:2(7Z,10Z)), prokaryotic [chloroplastMembrane] + 0.459252 prot_G00357 [chloroplast] -> CoA [chloroplast] + [GL0301] TG(16:2(7Z,10Z)_18:3(9Z,12Z,15Z)_18:3(9Z,12Z,15Z)) [plastoglobuli]
   Genes: ATIshikawa_1G50050

100. phytyl ester synthase (PES_pg147_EXP_2), EC 2.3.1.-
   [FA0705] CoA 18:3(9Z,12Z,15Z) [Linolenoyl-CoA] [chloroplastMembrane] + [GL0201] DG(18:3(9Z,12Z,15Z)/16:2(7Z,10Z)), prokaryotic [chloroplastMembrane] + 0.462703 prot_G00731 [chloroplast] -> CoA [chloroplast] + [GL0301] TG(16:2(7Z,10Z)_18:3(9Z,12Z,15Z)_18:3(9Z,12Z,15Z)) [plastoglobuli]
   Genes: ATIshikawa_3G35770

101. phytyl ester synthase (PES_pg148_EXP_1), EC 2.3.1.-
   [FA0705] CoA 18:3(9Z,12Z,15Z) [Linolenoyl-CoA] [chloroplastMembrane] + [GL0201] DG(18:3(9Z,12Z,15Z)/16:3(7Z,10Z,13Z)), prokaryotic [chloroplastMembrane] + 0.459252 prot_G00357 [chloroplast] -> CoA [chloroplast] + [GL0301] TG(16:3(7Z,10Z,13Z)_18:3(9Z,12Z,15Z)_18:3(9Z,12Z,15Z)) [plastoglobuli]
   Genes: ATIshikawa_1G50050

102. phytyl ester synthase (PES_pg148_EXP_2), EC 2.3.1.-
   [FA0705] CoA 18:3(9Z,12Z,15Z) [Linolenoyl-CoA] [chloroplastMembrane] + [GL0201] DG(18:3(9Z,12Z,15Z)/16:3(7Z,10Z,13Z)), prokaryotic [chloroplastMembrane] + 0.462703 prot_G00731 [chloroplast] -> CoA [chloroplast] + [GL0301] TG(16:3(7Z,10Z,13Z)_18:3(9Z,12Z,15Z)_18:3(9Z,12Z,15Z)) [plastoglobuli]
   Genes: ATIshikawa_3G35770